Cell Wall/Membrane/Envelope Metabolism in an organism or community that the file does not name
Subsystem of GCF_002814255.1 (pascalaldo/bigg_models_data), a genome-scale metabolic model of an organism or community that the file does not name. It holds 3 reactions and 3 genes.
The model file names no subsystems; reactions are grouped by the subsystem or pathway that their identifiers have in BiGG, VMH, KEGG or MetaCyc, so a group may be only a fragment of its pathway.

reaction | equation | compartment | EC | gene rule | PMID
MI1PP_1: Myo-inositol 1-phosphatase | H2O + 1D-myo-Inositol 1-phosphate => Myo-Inositol + Phosphate | cytosol | - | CLOINNGCF_002814255_07685 | -
UAGDP_1: UDP-N-acetylglucosamine diphosphorylase | N-Acetyl-D-glucosamine 1-phosphate + UTP + H+ => Diphosphate + UDP-N-acetyl-D-glucosamine | cytosol | - | CLOINNGCF_002814255_15270 | -
UAGCVT_1: UDP-N-acetylglucosamine 1-carboxyvinyltransferase | Phosphoenolpyruvate + UDP-N-acetyl-D-glucosamine => Phosphate + UDP-N-acetyl-3-O-(1-carboxyvinyl)-D-glucosamine | cytosol | - | CLOINNGCF_002814255_15370 | -

Genes: CLOINNGCF_002814255_07685, CLOINNGCF_002814255_15370, CLOINNGCF_002814255_15270